Terpenoid backbone biosynthesis in Pseudomonas aeruginosa B136 33
Subsystem of AGORA2 Pseudomonas aeruginosa B136 33, a genome-scale metabolic model of Pseudomonas aeruginosa B136 33, version 2.01. It holds 17 reactions and 14 genes.
Reactions are grouped by the subsystem they have in other AGORA2 strains.

1. 1-deoxy-D-xylulose 5-phosphate synthase (DXPS), EC 4.1.3.37
   Glyceraldehyde 3-phosphate + H+ + Pyruvate => CO2 + 1-deoxy-D-xylulose 5-phosphate  (cytoplasm)
   Genes: 1280938.3.912.peg

2. 1-deoxy-D-xylulose reductoisomerase, reversible (DXPRIr), EC 1.1.1.267
   1-deoxy-D-xylulose 5-phosphate + H+ + NADPH <=> 2-C-methyl-D-erythritol 4-phosphate + NADP+  (cytoplasm)
   Genes: G655_RS06585 or WP_003109337.1

3. 2-C-methyl-D-erythritol 4-phosphate cytidylyltransferase (MEPCT), EC 2.7.7.60
   2-C-methyl-D-erythritol 4-phosphate + CTP + H+ => 4-(cytidine 5-diphospho)-2-C-methyl-D-erythritol + Diphosphate  (cytoplasm)
   Genes: G655_RS06670 or WP_003092359.1

4. 4-(cytidine 5-diphospho)-2-C-methyl-D-erythritol kinase (CDPMEK), EC 2.7.1.148
   4-(cytidine 5-diphospho)-2-C-methyl-D-erythritol + ATP => 2-phospho-4-(cytidine 5-diphospho)-2-C-methyl-D-erythritol + ADP + H+  (cytoplasm)
   Genes: G655_RS24695

5. 2-C-methyl-D-erythritol 2,4-cyclodiphosphate synthase (MECDPS), EC 4.6.1.12
   2-phospho-4-(cytidine 5-diphospho)-2-C-methyl-D-erythritol => 2-C-methyl-D-erythritol 2,4-cyclodiphosphate + CMP  (cytoplasm)
   Genes: WP_003092346.1 or G655_RS06700

6. 2C-methyl-D-erythritol 2,4 cyclodiphosphate dehydratase (MECDPDH2), EC 1.17.7.1
   2-C-methyl-D-erythritol 2,4-cyclodiphosphate + NADH => 1-hydroxy-2-methyl-2-(E)-butenyl 4-diphosphate + H2O + NAD+  (cytoplasm)
   Genes: G655_RS05735

7. 1-hydroxy-2-methyl-2-(E)-butenyl 4-diphosphate reductase (dmpp) (DMPPS), EC 1.17.1.2
   1-hydroxy-2-methyl-2-(E)-butenyl 4-diphosphate + H+ + NADH => Dimethylallyl diphosphate + H2O + NAD+  (cytoplasm)
   Genes: G655_RS24105 or WP_003094724.1

8. Dimethylallyl-diphosphate:aspulvinone-E dimethylallyltransferase (DMADPMAT)
   Aspulvinone E + 2 Dimethylallyl diphosphate <=> Aspulvinone H + 2 Diphosphate  (cytoplasm)
   Genes: G655_RS28280

9. 4-hydroxy-3-methylbut-2-enyl diphosphate reductase (NADP), reversible (DMPPS2r), EC 1.17.1.2
   1-hydroxy-2-methyl-2-(E)-butenyl 4-diphosphate + H+ + NADPH <=> Dimethylallyl diphosphate + H2O + NADP+  (cytoplasm)
   Genes: G655_RS24105 or WP_003094724.1

10. dimethylallyl-diphosphate:leachianone-G 2-dimethylallyltransferase (LCNGDMAT)
   Dimethylallyl diphosphate + Leachianone G <=> Diphosphate + Sophoraflavanone G  (cytoplasm)
   Genes: G655_RS26185

11. 1-hydroxy-2-methyl-2-(E)-butenyl 4-diphosphate reductase (ipdp) (IPDPS), EC 1.17.1.2
   1-hydroxy-2-methyl-2-(E)-butenyl 4-diphosphate + H+ + NADH => H2O + Isopentenyl diphosphate + NAD+  (cytoplasm)
   Genes: G655_RS24105 or WP_003094724.1

12. all-trans-Heptaprenyltransferase (HETT), EC 2.5.1.90
   all-trans-Heptaprenyl diphosphate + Isopentenyl diphosphate => all-trans-Octaprenyl diphosphate + Diphosphate  (cytoplasm)

13. trans-hexaprenyltranstransferase (HEXTT), EC 2.5.1.30
   all-trans-Hexaprenyl diphosphate + Isopentenyl diphosphate => all-trans-Heptaprenyl diphosphate + Diphosphate  (cytoplasm)

14. Hexaprenyl-pyrophosphate-synthase (IPFPHS), EC 2.5.1.83
   Farnesyl diphosphate + 3 Isopentenyl diphosphate => all-trans-Hexaprenyl diphosphate + 3 Diphosphate  (cytoplasm)

15. isopentenyl-diphosphateNAD(P)+ oxidoreductase (IPDPS2), EC 1.17.1.2
   1-hydroxy-2-methyl-2-(E)-butenyl 4-diphosphate + H+ + NADPH => H2O + Isopentenyl diphosphate + NADP+  (cytoplasm)
   Genes: WP_003094724.1 or G655_RS24105

16. S-prenyl-L-cysteine:oxygen oxidoreductase (PCYSOR)
   H2O + O2 + Prenyl-L-cysteine => L-cysteine + Hydrogen peroxide + Prenal  (cytoplasm)
   Genes: WP_003116145.1

17. solanesyl-diphosphate:4-hydroxybenzoate nonaprenyltransferase (SDPNPT)
   4-hydroxybenzoate + all-trans-Nonaprenyl diphosphate; solanesyl diphosphate <=> Nonaprenyl-4-hydroxybenzoate + Diphosphate  (cytoplasm)
   Genes: G655_RS28280

Genes: G655_RS24695, G655_RS28280, G655_RS24105, WP_003094724.1, G655_RS06585, WP_003109337.1, 1280938.3.912.peg, G655_RS26185, G655_RS05735, WP_003092346.1, G655_RS06700, G655_RS06670, WP_003092359.1, WP_003116145.1